AGORA2 Escherichia coli 75: Cell wall biosynthesis
Organism: Escherichia coli 75
39 reactions and 39 genes.

- CMP + 2 H+ + Plasmenylethanolamine <=> 1-Alkenyl-2-acylglycerol + CDP-ethanolamine(1-) in the cytosol. R07384, encoded by EC75_RS19870 or WP_000964131.1.
- Ethanolamine => Acetaldehyde + Ammonium in the cytosol. Ethanolamine ammonia-lyase (EC 4.3.1.7), encoded by (WP_000769948.1 or EC75_RS14495) or (EC75_RS14500 or WP_000372316.1) or (EC75_RS07065 or WP_000423742.1).
- Ethanolamine + phosphate => (2-Aminoethyl)phosphonate + Hydrogen peroxide in the cytosol. Ethanolamine phosphorylase (EC 4.99.1.-), encoded by EC75_RS09105.
- Acetyl-CoA + D-Glucosamine 1-phosphate => N-Acetyl-D-glucosamine 1-phosphate + CoA + H+ in the cytosol. glucosamine-1-phosphate N-acetyltransferase (EC 2.3.1.157), encoded by 752788.3.144_5_4.peg.
- ATP + Ammonium + Undecaprenyl-diphospho-N-acetylmuramoyl-(N-acetylglucosamine)-L-alanyl-D-glutamyl-L-lysyl-D-alanyl-D-alanine => ADP + H+ + phosphate + Undecaprenyl-diphospho-N-acetylmuramoyl-(N-acetylglucosamine)-L-alanyl-D-glutaminyl-L-lysyl-D-alanyl-D-alanine in the cytosol. glutamine synthetase (uaaAgld) (EC 6.3.1.2), encoded by EC75_RS19220.
- 3-hydroxyadipyl-CoA + NAD+ => 2 H+ + NADH + 3-Oxoadipyl-CoA in the cytosol. 3-hydroxybutyryl-CoA dehydrogenase (EC 1.1.1.157), no gene assigned.
- Glycerol 3-phosphate + fa6coa,Iso-C16:0 CoA Isohexadecanoyl-CoA <=> 1-hexadecanoyl-sn-glycerol 3-phosphate + CoA in the cytosol. Hexadecanoyl(palmitoyl)-glycerol-3-phosphate O-acyltransferase, encoded by (WP_001272796.1 or EC75_RS18550) or (EC75_RS12735 and EC75_RS06855).
- D-Glucosamine 1-phosphate <=> D-Glucosamine 6-phosphate in the cytosol. phosphoglucosamine mutase (EC 5.4.2.10), encoded by 752788.3.1730_3.peg.
- Glycerol 3-phosphate + Stearoyl-CoA (n-C18:0CoA) => 1-octadecanoyl-sn-glycerol 3-phosphate + CoA in the cytosol. Stearoyl-glycerol-3-phosphate O-acyltransferase, encoded by (EC75_RS18550 or WP_001272796.1) or (EC75_RS12735 and EC75_RS06855).
- Glycerol 3-phosphate + Tetradecanoyl-CoA (n-C14:0CoA) <=> 1-tetradecanoyl-sn-glycerol 3-phosphate + CoA in the cytosol. Tetradecanoyl-CoA(myristoyl)-glycerol-3-phosphate O-acyltransferase, encoded by (EC75_RS18550 or WP_001272796.1) or (EC75_RS12735 and EC75_RS06855).
- dTDP-4-dehydro-6-deoxy-alpha-D-glucose(2-) + L-glutamate => 2-Oxoglutarate + dTDP-4-amino-4,6-dideoxy-D-galactose in the cytosol. dTDP-4-amino-4,6-dideoxy-D-glucose transaminase (EC 2.6.1.59), encoded by EC75_RS16610.
- Acetyl-CoA + dTDP-4-amino-4,6-dideoxy-D-galactose => CoA + dTDP-4-acetamido-4,6-dideoxy-D-galactose + H+ in the cytosol. dTDP-4-amino-4,6-dideoxy-D-glucose acetyltransferase (EC 2.3.1.210), encoded by EC75_RS16605.
- dTDP-4-dehydro-6-deoxy-alpha-D-glucose(2-) => dTDP-4-dehydro-6-deoxy-L-mannose(2-) in the cytosol. DTDP-4-Dehydrorhamnose 3, 5-Epimerase (EC 5.1.3.13), encoded by EC75_RS16355 or WP_001021401.1.
- Myristoyllipoteichoic acid (n=24), linked, unsubstituted + 24 UDP-N-acetyl-alpha-D-glucosamine(2-) <=> 24 H+ + Myristoyllipoteichoic acid (n=24), linked, N-acetyl-D-glucosamine + 24 UDP in the cytosol. myristoyl-lipoteichoic acid synthesis (n=24), linked, N-acetylglucosamine substituted (EC 2.7.8.-), encoded by EC75_RS16575.
- Palmitoyllipoteichoic acid (n=24), linked, unsubstituted + 24 UDP-N-acetyl-alpha-D-glucosamine(2-) <=> 24 H+ + Palmitoyllipoteichoic acid (n=24), linked, N-acetyl-D-glucosamine + 24 UDP in the cytosol. palmitoyl-lipoteichoic acid synthesis (n=24), linked, N-acetylglucosamine substituted (EC 2.7.8.-), encoded by EC75_RS16575.
- Stearoyllipoteichoic acid (n=24), linked, unsubstituted + 24 UDP-N-acetyl-alpha-D-glucosamine(2-) <=> 24 H+ + Stearoyllipoteichoic acid (n=24), linked, N-acetyl-D-glucosamine + 24 UDP in the cytosol. stearoyl-lipoteichoic acid synthesis (n=24), linked, N-acetylglucosamine substituted (EC 2.7.8.-), encoded by EC75_RS16575.
- Anteisopentadecanoyllipoteichoic acid (n=24), linked, unsubstituted + 24 UDP-N-acetyl-alpha-D-glucosamine(2-) <=> Anteisopentadecanoyllipoteichoic acid (n=24), linked, N-acetyl-D-glucosamine + 24 H+ + 24 UDP in the cytosol. anteisopentadecanoyl-lipoteichoic acid synthesis (n=24), linked, N-acetylglucosamine substituted (EC 2.7.8.-), encoded by EC75_RS16575.
- Anteisoheptadecanoyllipoteichoic acid (n=24), linked, unsubstituted + 24 UDP-N-acetyl-alpha-D-glucosamine(2-) <=> Anteisoheptadecanoyllipoteichoic acid (n=24), linked, N-acetyl-D-glucosamine + 24 H+ + 24 UDP in the cytosol. anteisoheptadecanoyl-lipoteichoic acid synthesis (n=24), linked, N-acetylglucosamine substituted (EC 2.7.8.-), encoded by EC75_RS16575.
- Isotetradecanoyllipoteichoic acid (n=24), linked, unsubstituted + 24 UDP-N-acetyl-alpha-D-glucosamine(2-) <=> 24 H+ + Isotetradecanoyllipoteichoic acid (n=24), linked, N-acetyl-D-glucosamine + 24 UDP in the cytosol. isotetradecanoyl-lipoteichoic acid synthesis (n=24), linked, N-acetylglucosamine substituted (EC 2.7.8.-), encoded by EC75_RS16575.
- Isopentadecanoyllipoteichoic acid (n=24), linked, unsubstituted + 24 UDP-N-acetyl-alpha-D-glucosamine(2-) <=> 24 H+ + Isopentadecanoyllipoteichoic acid (n=24), linked, N-acetyl-D-glucosamine + 24 UDP in the cytosol. isopentadecanoyl-lipoteichoic acid synthesis (n=24), linked, N-acetylglucosamine substituted (EC 2.7.8.-), encoded by EC75_RS16575.
- Isohexadecanoyllipoteichoic acid (n=24), linked, unsubstituted + 24 UDP-N-acetyl-alpha-D-glucosamine(2-) <=> 24 H+ + Isohexadecanoyllipoteichoic acid (n=24), linked, N-acetyl-D-glucosamine + 24 UDP in the cytosol. isohexadecanoyl-lipoteichoic acid synthesis (n=24), linked, N-acetylglucosamine substituted (EC 2.7.8.-), encoded by EC75_RS16575.
- Isoheptadecanoyllipoteichoic acid (n=24), linked, unsubstituted + 24 UDP-N-acetyl-alpha-D-glucosamine(2-) <=> 24 H+ + Isoheptadecanoyllipoteichoic acid (n=24), linked, N-acetyl-D-glucosamine + 24 UDP in the cytosol. isoheptadecanoyl-lipoteichoic acid synthesis (n=24), linked, N-acetylglucosamine substituted (EC 2.7.8.-), encoded by EC75_RS16575.
- H+ + NADPH + UDP-N-acetyl-3-O-(1-carboxyvinyl)-D-glucosamine => NADP+ + UDP-N-acetylmuramate in the cytosol. UDP-N-acetylenolpyruvoylglucosamine reductase (EC 1.1.1.158), encoded by WP_001016699.1 or EC75_RS10570.
- L-alanine + ATP + UDP-N-acetylmuramate => ADP + H+ + phosphate + UDP-N-acetylmuramoyl-L-alanine in the cytosol. UDP-N-acetylmuramoyl-L-alanine synthetase (EC 6.3.2.8), encoded by EC75_RS19890 or (WP_000044829.1 or WP_000919231.1).
- ATP + D-Glutamate + UDP-N-acetylmuramoyl-L-alanine => ADP + H+ + phosphate + UDP-N-acetylmuramoyl-L-alanyl-D-glutamate in the cytosol. UDP-N-acetylmuramoyl-L-alanyl-D-glutamate synthetase (EC 6.3.2.9), encoded by EC75_RS19875.
- ATP + L-lysine + UDP-N-acetylmuramoyl-L-alanyl-D-glutamate <=> ADP + H+ + phosphate + UDP-N-acetylmuramoyl-L-alanyl-alpha-D-glutamyl-L-lysine in the cytosol. UDP-N-acetylmuramoyl-L-alanyl-D-glutamate:L-lysine ligase, encoded by WP_024174807.1 or EC75_RS11970.
- meso-2,6-Diaminoheptanedioate + ATP + UDP-N-acetylmuramoyl-L-alanyl-D-glutamate => ADP + H+ + phosphate + UDP-N-acetylmuramoyl-L-alanyl-D-gamma-glutamyl-meso-2,6-diaminopimelate in the cytosol. UDP-N-acetylmuramoyl-L-alanyl-D-glutamyl-meso-2,6-diaminopimelate synthetase (EC 6.3.2.13), encoded by EC75_RS19860.
- D-Alanyl-D-alanine + ATP + UDP-N-acetylmuramoyl-L-alanyl-D-gamma-glutamyl-meso-2,6-diaminopimelate => ADP + H+ + phosphate + UDP-N-acetylmuramoyl-L-alanyl-D-glutamyl-meso-2,6-diaminopimeloyl-D-alanyl-D-alanine in the cytosol. UDP-N-acetylmuramoyl-L-alanyl-D-glutamyl-meso-2,6-diaminopimeloyl-D-alanyl-D-alanine synthetase (EC 6.3.2.15), no gene assigned.
- Undecaprenyl phosphate + UDP-N-acetylmuramoyl-L-alanyl-D-glutamyl-meso-2,6-diaminopimeloyl-D-alanyl-D-alanine => Undecaprenyl-diphospho-N-acetylmuramoyl-L-alanyl-D-glutamyl-meso-2,6-diaminopimeloyl-D-alanyl-D-alanine + UMP in the cytosol. phospho-N-acetylmuramoyl-pentapeptide-transferase (meso-2,6-diaminopimelate) (EC 2.7.8.13), encoded by EC75_RS19870 or WP_000964131.1.
- UDP-N-acetyl-alpha-D-glucosamine(2-) + Undecaprenyl-diphospho-N-acetylmuramoyl-L-alanyl-D-glutamyl-meso-2,6-diaminopimeloyl-D-alanyl-D-alanine => H+ + Undecaprenyl-diphospho-N-acetylmuramoyl-(N-acetylglucosamine)-L-ala-D-glu-meso-2,6-diaminopimeloyl-D-ala-D-ala + UDP in the cytosol. UDP-N-acetylglucosamine-N-acetylmuramyl-(pentapeptide)pyrophosphoryl-undecaprenol N-acetylglucosamine transferase (EC 2.4.1.227), encoded by EC75_RS19885 or WP_000016560.1.
- ATP + Ammonium + Undecaprenyl-diphospho-N-acetylmuramoyl-(N-acetylglucosamine)-L-ala-D-glu-meso-2,6-diaminopimeloyl-D-ala-D-ala => ADP + H+ + phosphate + Undecaprenyl-diphospho-N-acetylmuramoyl-(N-acetylglucosamine)-L-alanyl-D-glutaminyl-meso-2,6-diaminopimeloyl-D-alanyl-D-alanine in the cytosol. glutamine synthetase (uaagmda) (EC 6.3.1.2), encoded by EC75_RS19220.
- Peptidoglycan polymer (n-1 subunits) + H+ + Undecaprenyl-diphospho-N-acetylmuramoyl-(N-acetylglucosamine)-L-ala-D-glu-meso-2,6-diaminopimeloyl-D-ala-D-ala => Peptidoglycan polymer (n subunits) + CO2 + Undecaprenyl diphosphate in the cytosol. Peptidoglycan subunit synthesis, encoded by EC75_RS08970 or EC75_RS20170.
- H2O + Undecaprenyl diphosphate => H+ + phosphate + Undecaprenyl phosphate in the cytosol. undecaprenyl-diphosphatase (EC 3.6.1.27), encoded by WP_001295291.1 or WP_001305111.1 or EC75_RS12725.
- UDP-N-acetyl-alpha-D-glucosamine(2-) + Undecaprenyl phosphate => UMP + Undecaprenyl diphospho N-acetyl-glucosamine in the cytosol. UDP-N-acetylglucosamine:undecaprenylphosphate N-acetylglucosamine -1-phosphate transferase (EC 2.7.8.33), encoded by EC75_RS16575.
- UDP-N-acetylmuramoyl-L-alanyl-gamma-D-glutamyl-L-lysyl-D-alanyl-D-alanine + Undecaprenyl phosphate => Undecaprenyl-diphospho-N-acetylmuramoyl-L-alanyl-gamma-D-glutamyl-L-lysyl-D-alanyl-D-alanine + UMP in the cytosol. phospho-N-acetylmuramoyl-pentapeptide-transferase (gamma-glutamate) (EC 2.7.8.13), encoded by EC75_RS19870 or WP_000964131.1.
- Undecaprenyl-diphospho-N-acetylmuramoyl-L-alanyl-gamma-D-glutamyl-L-lysyl-D-alanyl-D-alanine + UDP-N-acetyl-alpha-D-glucosamine(2-) => H+ + Undecaprenyl-diphospho-N-acetylmuramoyl-(N-acetylglucosamine)-L-alanyl-gamma-D-glutamyl-L-lysyl-D-alanyl-D-alanine + UDP in the cytosol. UDP-N-acetylglucosamine-N-acetylmuramyl-(pentapeptide)pyrophosphoryl-undecaprenol N-acetylglucosamine transferase (EC 2.4.1.227), encoded by EC75_RS19885 or WP_000016560.1.
- ATP + Ammonium + Undecaprenyl-diphospho-N-acetylmuramoyl-(N-acetylglucosamine)-L-alanyl-gamma-D-glutamyl-L-lysyl-D-alanyl-D-alanine => ADP + H+ + phosphate + Undecaprenyl-diphospho-N-acetylmuramoyl-(N-acetylglucosamine)-L-alanyl-D-isoglutaminyl-L-lysyl-D-alanyl-D-alanine in the cytosol. glutamine synthetase (uaaGgla) (EC 6.3.1.2), encoded by EC75_RS19220.
- Farnesyl diphosphate + 8 Isopentenyl diphosphate => 8 Diphosphate + Undecaprenyl diphosphate in the cytosol. Undecaprenyl diphosphate synthase (EC 2.5.1.31), encoded by EC75_RS20290.
- 2-Octaprenyl-6-methoxy-1,4-benzoquinone + S-Adenosyl-L-methionine => 2-Octaprenyl-3-methyl-6-methoxy-1,4-benzoquinone + S-Adenosyl-L-homocysteine + H+ in the cytosol. URFGTT (EC 2.1.1.-), encoded by 752788.3.996_13.peg.